Sulfur metabolism in an organism or community that the file does not name
Subsystem of SRR9274953.asm1 (Gibbons-Lab/2021_microbiome_course_data), a genome-scale metabolic model of an organism or community that the file does not name. It holds 3 reactions and 1 gene.
The model file names no subsystems; reactions are grouped by the subsystem or pathway that their identifiers have in BiGG, VMH, KEGG or MetaCyc, so a group may be only a fragment of its pathway.

1. Adenosine 5'-phosphosulfate reductase; (APSR), EC 1.8.4.10
   Adenosine 5'-phosphosulfate + Reduced thioredoxin -> AMP + 2 H+ + Sulfite + Oxidized thioredoxin  (cytosol)
   Genes: k141_1111_2

2. Metanesulfonate reductase  NADPH2 (MSULR), EC 1.8.2.2
   Methanethiol + 3 H2O + 3 NADP+ <-> 4 H+ + Methanesulfonate + 3 NADPH  (cytosol)

3. PAPSSH, EC 3.6.2.2
   2 H+ + Adenosine 3',5'-bisphosphate + Sulfate <-> H2O + 3'-Phosphoadenylyl sulfate  (cytosol)